Organism: Mus musculus
Category: Metabolic
Propagated by homology from PW036830

## Summary
A triglyceride (TG, triacylglycerol, TAG, or triacylglyceride) is an ester derived from glycerol and three fatty acids. Triglycerides are the main constituents of body fat in humans and other animals, as well as vegetable fat. They are also present in the blood to enable the bidirectional transference of adipose fat and blood glucose from the liver, and are a major component of human skin oils. (Wikipedia) De novo biosynthesis of triglycerides is also known as the phosphatidic acid pathway, and it is mainly associated with the liver and adipose tissue. All membrane-localized enzymes are coloured dark green in the image. First, dihydroxyacetone phosphate (or glycerone phosphate) from glycolysis is used by the cytosolic enzyme glycerol-3-phosphate dehydrogenase [NAD(+)] to synthesize sn-glycerol 3-phosphate. Second, the mitochondrial outer membrane enzyme glycerol-3-phosphate acyltransferase esterifies an acyl-group to the sn-1 position of sn-glycerol 3-phosphate to form 1-acyl-sn-glycerol 3-phosphate (lysophosphatidic acid or LPA). The next three steps are localized to the endoplasmic reticulum membrane. The enzyme 1-acyl-sn-glycerol-3-phosphate acyltransferase converts LPA into phosphatidic acid (1,2-diacyl-sn-glycerol 3-phosphate) by esterifying an acyl-group to the sn-2 position of the glycerol backbone. Next, magnesium-dependent phosphatidate phosphatase catalyzes the conversion of phosphatidic acid into diacylglycerol. Last, the enzyme diacylglycerol O-acyltransferase synthesizes triacylglycerol from diacylglycerol and a fatty acyl-CoA.

## Reactions among these elements
1. Dihydroxyacetone phosphate + NADH => Glycerol 3-phosphate + NAD; catalyst: Glycerol-3-phosphate dehydrogenase [NAD(+)], cytoplasmic (Gpd1)
2. Heneicosanoyl-CoA + Glycerol 3-phosphate => Coenzyme A + LysoPA(21:0/0:0); catalyst: Glycerol-3-phosphate acyltransferase (Gpam)
3. LysoPA(21:0/0:0) + Isoheneicosanoyl-CoA => Coenzyme A + PA(21:0/i-21:0); catalyst: 1-Acyl-sn-glycerol-3-phosphate acyltransferase (Agpat2)
4. PA(21:0/i-21:0) + Water => DG(21:0/i-21:0/0:0) + Phosphate; catalyst: Phosphatidate phosphatase (Lpin1)
5. DG(21:0/i-21:0/0:0) + Pentadecanoyl-CoA => TG(21:0/i-21:0/15:0) + Coenzyme A; catalyst: Diacylglycerol O-acyltransferase

## Proteins
Glycerol-3-phosphate dehydrogenase [NAD(+)], cytoplasmic (Gpd1, P13707); Glycerol-3-phosphate dehydrogenase [NAD(+)], cytoplasmic (Gpd1, Q5DTS5); Glycerol-3-phosphate acyltransferase; 1-acyl-sn-glycerol-3-phosphate acyltransferase

## Genes in the diagram
Gpam, Agpat1, Lpin1, Dgat1

## Metabolites
Coenzyme A; DG(21:0/i-21:0/0:0); Dihydroxyacetone phosphate; Glycerol 3-phosphate; Heneicosanoyl-CoA; Hydrogen Ion; Isoheneicosanoyl-CoA; LysoPA(21:0/0:0); NAD; NADH; PA(21:0/i-21:0); Pentadecanoyl-CoA; Phosphate; TG(21:0/i-21:0/15:0); Water

Pathway: De Novo Triacylglycerol Biosynthesis TG(21:0/i-21:0/15:0) (PW143621)